AGORA 1.03 Bacillus altitudinis 41KF2b: Plant polysaccharide degradation
Organism: Bacillus altitudinis 41KF2b
7 reactions and 4 genes.

reaction | equation | compartment | EC | gene rule | PMID
ARABASE3e: arabinotriose arabinosidase | Arabinotriose + 2 Water => 3 L-arabinose | extracellular space | - | g.239788.CDS.1376 | -
MANA4: Alpha-galactosidase (EC 3.2.1.22) | Water + mannotriose (beta-1,4) <=> D-Galactose + Melibiose | cytosol | - | g.239788.CDS.835 | -
STYSGH: a-galactosidase (stachyose) | Water + Stachyose <=> D-Galactose + Raffinose | cytosol | - | g.239788.CDS.835 | -
RAFGH: Raffinose galactohydrolase | Water + Raffinose => D-Galactose + Sucrose | cytosol | 3.2.1, 3.2.1.22 | g.239788.CDS.835 | -
SUCR: sucrose hydrolyzing enzyme | Water + Sucrose => D-Fructose + D-glucose | cytosol | 2.4.1.10, 2.4.1.4, 2.4.1.9 | g.239788.CDS.2195 | -
RAFH: raffinose hydrolyzing enzyme | Water + Raffinose => D-Fructose + Melibiose | cytosol | 3.2.1.26 | g.239788.CDS.2462 | -
GALS3: a-galactosidase (melibiose) | Water + Melibiose => D-Galactose + D-glucose | cytosol | 3.2.1.22 | g.239788.CDS.835 | -

Genes: g.239788.CDS.1376, g.239788.CDS.835, g.239788.CDS.2462, g.239788.CDS.2195